One subsystem of Enterococcus faecalis ATCC 29212 (maitevs/proyecto_redes), a genome-scale metabolic model of Enterococcus faecalis ATCC 29212: 6 reactions and 14 genes.
The model file names no subsystems; reactions are grouped by the subsystem or pathway that their identifiers have in BiGG, VMH, KEGG or MetaCyc, so a group may be only a fragment of its pathway.

reaction | equation | compartment | EC | gene rule | PMID
D-Glutamate hydro-lyase (cyclizing) | D-Glutamate <-> 5-Oxo-D-proline + H2O | cytosol | - | BQ6123_RS02250 or WP_010713402.1 | -
L-Glutamate:NADP+ oxidoreductase (transaminating) | 2 L-glutamate + NADP+ <-> 2-Oxoglutarate + L-glutamine + H+ + NADPH | cytosol | - | unknown gene and (BQ6123_RS08810 or BQ6123_RS08915) | -
Glutamate dehydrogenase (NADP) | L-glutamate + H2O + NADP+ <-> 2-Oxoglutarate + H+ + NADPH + Ammonium | cytosol | 1.4.1.13, 1.4.1.3, 1.4.1.4 | 1201292_3_2593_8_peg | -
Glutamate synthase (NADH2) | 2-Oxoglutarate + L-glutamine + H+ + NADH -> 2 L-glutamate + NAD+ | cytosol | 1.4.1.14 | 1201292_3_3311_2_peg or 1201292_3_3312_2_peg or 1201292_3_3313_2_peg or 1201292_3_3339_2_peg or 1201292_3_3340_2_peg or 1201292_3_3341_2_peg | -
Glutamine Synthetase | ATP-energy + L-glutamate + Ammonium -> ADP + L-glutamine + H+ + phosphate | cytosol | 6.3.1.2 | 1201292_3_879_18_peg | -
ATP:L-glutamate 1-phosphotransferase | ATP-energy + L-glutamate <-> ADP + L-Glutamyl 1-phosphate | cytosol | - | WP_002357094.1 or BQ6123_RS04000 | -

Genes: BQ6123_RS08810, BQ6123_RS08915, 1201292_3_879_18_peg, 1201292_3_2593_8_peg, 1201292_3_3311_2_peg, 1201292_3_3312_2_peg, 1201292_3_3313_2_peg, 1201292_3_3339_2_peg, 1201292_3_3340_2_peg, 1201292_3_3341_2_peg, WP_002357094.1, BQ6123_RS04000, BQ6123_RS02250, WP_010713402.1

Subsystem: Glutamate metabolism